One subsystem of SRR9275250.asm1 (Gibbons-Lab/2021_microbiome_course_data), a genome-scale metabolic model of an organism or community that the file does not name: 4 reactions and 2 genes.
The model file names no subsystems; reactions are grouped by the subsystem or pathway that their identifiers have in BiGG, VMH, KEGG or MetaCyc, so a group may be only a fragment of its pathway.

- Dehydroglycine + H2O + H+ => Glyoxylate + Ammonium in the cytosol. Dehydroglycine Hydratase, spontaneous (no gene).
- Glyoxylate + H+ + NADH => Glycolate + NAD+ in the cytosol. Glycolate dehydrogenase (NAD) (EC 1.1.1.26, 1.1.1.29, 1.1.1.79), encoded by k141_30_33.
- ATP + (R)-Glycerate => 3-Phospho-D-glycerate + ADP + H+ in the cytosol. Glycerate kinase (EC 2.7.1.31), encoded by k141_28_23.
- ATP + CoA + Oxalate <=> AMP + Oxalyl-CoA + Diphosphate in the cytosol. OXACOAL (EC 6.2.1.8), no gene assigned.

Subsystem: Glyoxylate Metabolism